EMBL GEMs Meiothermus silvanus DSM 9946: Glyoxylate and dicarboxylate metabolism
Organism: Meiothermus silvanus DSM 9946
4 reactions and 6 genes.
The model file names no subsystems; reactions are grouped by the subsystem or pathway that their identifiers have in BiGG, VMH, KEGG or MetaCyc, so a group may be only a fragment of its pathway.

- Glycolate + O2 -> Glyoxylate + Hydrogen peroxide in the cytosol. Glycolate oxidase (EC 1.1.3.15), encoded by WP_013157889.1 and WP_013157891.1 and WP_013159396.1.
- Glyoxylate + H2O + O2 -> H+ + Hydrogen peroxide + Oxalate in the cytosol. Glyoxylate dehydrogenase (EC 1.2.3.5), encoded by WP_041653245.1.
- Glyoxylate + L-Serine <-> Glycine + Hydroxypyruvate in the cytosol. Serine-glyoxilate aminotransferase (EC 2.6.1.45), encoded by WP_013158786.1.
- Glycine + H2O + O2 -> Glyoxylate + Hydrogen peroxide + Ammonium in the cytosol. Glycine oxidase (EC 1.4.3.19, 1.4.3.3), encoded by WP_013158380.1.